One subsystem of KBase model GCF_000007705.1, a genome-scale metabolic model of Chromobacterium violaceum ATCC 12472: 13 reactions and 14 genes.
The model file names no subsystems; reactions are grouped by the subsystem or pathway that their identifiers have in BiGG, VMH, KEGG or MetaCyc, so a group may be only a fragment of its pathway.

1. acetyl-CoA:L-serine O-acetyltransferase, EC 2.3.1.30
   Acetyl-CoA + L-Serine -> CoA + O-Acetyl-L-serine  (cytosol)
   Genes: cysE [CV_RS00185]
   KEGG R00586

2. O3-acetyl-L-serine:hydrogen-sulfide 2-amino-2-carboxyethyltransferase, EC 2.5.1.47, 2.5.1.65
   H2S + O-Acetyl-L-serine -> Acetate + L-Cysteine  (cytosol)
   Genes: (cysK [CV_RS17630] and CV_RS17805) or cysM [CV_RS14845]
   KEGG R00897

3. L-Cysteine hydrogen-sulfide-lyase (deaminating; pyruvate-forming), EC 4.1.99.1, 4.4.1.1, 4.4.1.28
   H2O + L-Cysteine -> NH3 + Pyruvate + H+ + H2S  (cytosol)
   Genes: CV_RS16740
   KEGG R00782

4. O4-succinyl-L-homoserine:hydrogen sulfide S-(3-amino-3-carboxypropyl)transferase, EC 2.5.1.-, 2.5.1.48
   H2S + O-Succinyl-L-homoserine -> Succinate + Homocysteine  (cytosol)
   Genes: CV_RS09460
   KEGG R01288

5. 5-Methyltetrahydropteroyltri-L-glutamate:L-homocysteine S-methyltransferase, EC 2.1.1.14
   Homocysteine + 5-Methyltetrahydropteroyltri-L-glutamate <-> L-Methionine + Tetrahydropteroyltri-L-glutamate  (cytosol)
   Genes: metE [CV_RS17835]
   KEGG R04405

6. ATP:L-methionine S-adenosyltransferase, EC 2.5.1.6
   H2O + ATP + L-Methionine -> Phosphate + PPi + S-Adenosyl-L-methionine + H+  (cytosol)
   Genes: metK [CV_RS04685]
   KEGG R00177

7. L-methionine:oxidized-thioredoxin S-oxidoreductase, EC 1.8.4.13, 1.8.4.14
   H2O + L-Methionine + trdox <-> L-Methionine S-oxide + trdrd  (cytosol)
   Genes: msrA [CV_RS11375]
   KEGG R02025

8. O-acetyl-L-homoserine acetate-lyase (L-homocysteine forming)
   H2S2O3 + O-Acetyl-L-homoserine + trdrd -> Acetate + H+ + Sulfite + Homocysteine + trdox  (cytosol)
   Genes: CV_RS13360 and CV_RS09460
   KEGG R02026

9. 5-Methyltetrahydrofolate:L-homocysteine S-methyltransferase, EC 2.1.1.13
   Homocysteine + 5-Methyltetrahydrofolate <-> L-Methionine + Tetrahydrofolate  (cytosol)
   Genes: metH [CV_RS00940]
   KEGG R00946

10. S-Adenosyl-L-homocysteine hydrolase, EC 3.3.1.1
   H2O + S-Adenosyl-homocysteine <-> Homocysteine + Adenosine  (cytosol)
   Genes: ahcY [CV_RS04695]
   KEGG R00192

11. O-acetyl-L-homoserine:hydrogen sulfide S-(3-amino-3-carboxypropyl)transferase, EC 2.5.1.49, 4.2.99.10
   H2S + O-Acetyl-L-homoserine -> Acetate + Homocysteine  (cytosol)
   Genes: CV_RS13360 and CV_RS09460
   KEGG R01287

12. S-methyl-5'-thioadenosine:phosphate S-methyl-5-thio-alpha-D-ribosyl-transferase, EC 2.4.2.28
   Phosphate + 5-Methylthioadenosine <-> Adenine + methylthioribose-1-phosphate  (cytosol)
   Genes: mtnP [CV_RS06840]
   KEGG R01402

13. Acetyl-CoA:L-homoserine O-acetyltransferase, EC 2.3.1.31
   Acetyl-CoA + L-Homoserine -> CoA + O-Acetyl-L-homoserine  (cytosol)
   Genes: metX [CV_RS03855]
   KEGG R01776

Subsystem: Cysteine and methionine metabolism